One subsystem of AGORA2 Aeromonas hydrophila ML09 119, a genome-scale metabolic model of Aeromonas hydrophila ML09 119, version 2.01: 14 reactions and 35 genes.

1. Acetoacetyl Coenzyme A:Acetate Coa-Transferase, EC 6.2.1.16
   Acetoacetate + ATP + Coenzyme A -> Acetoacetyl-CoA + AMP + Diphosphate  (cytosol)
   Genes: (AHML_RS00775 or WP_016348995.1) or ((AHML_RS04785 or WP_043119047.1 or AHML_RS10260 or AHML_RS03725 or AHML_RS12020 or AHML_RS17235) and unknown gene)

2. ATP:branched-chain-fatty-acid 1-phosphotransferase
   ATP + proton + Isobutyrate, 2-Methylpropanoate <-> 2-Methylpropanoyl phosphate + ADP  (cytosol)
   Genes: WP_011707428.1

3. (S)-Methylmalonyl-CoA hydrolase
   Water + (S)-methylmalonyl-CoA(5-) <-> Methylmalonate + Coenzyme A + proton  (cytosol)
   Genes: AHML_RS09005

4. 3-Oxopropanoate:NADP+ oxidoreductase (decarboxylating, CoA-acetylating)
   Coenzyme A + 3-oxopropanoate + Nicotinamide adenine dinucleotide phosphate <-> proton + Malonyl-CoA + Nicotinamide adenine dinucleotide phosphate - reduced  (cytosol)
   Genes: AHML_RS10520 or WP_016351142.1 or AHML_RS14215 or WP_016350519.1

5. Malonyl CoA pyruvate carboxytransferase
   Malonyl-CoA + Pyruvate <-> Acetyl-CoA + Oxaloacetate  (cytosol)
   Genes: WP_016352301.1 or AHML_RS21725

6. 2-Methylcitrate Synthase, EC 2.3.3.5
   Water + Oxaloacetate + Propanoyl-CoA -> 2-methylcitrate(3-) + Coenzyme A + proton  (cytosol)
   Genes: AHML_RS11625 or AHML_RS15145

7. 2-methylcitrate dehydratase, EC 4.2.1.79
   2-methylcitrate(3-) -> (Z)-but-2-ene-1,2,3-tricarboxylate + Water  (cytosol)
   Genes: WP_016350703.1 or AHML_RS11620

8. 2-Methylisocitrate Dehydratase, EC 4.2.1.99
   (Z)-but-2-ene-1,2,3-tricarboxylate + Water <-> (2S,3R)-3-hydroxybutane-1,2,3-tricarboxylate  (cytosol)
   Genes: AHML_RS20555

9. methylisocitrate lyase, EC 4.1.3.30
   (2S,3R)-3-hydroxybutane-1,2,3-tricarboxylate <-> Pyruvate + Succinate  (cytosol)
   Genes: AHML_RS11630 or WP_016350705.1

10. S 2 Methyl 3 oxopropanoyl CoA pyruvate carboxyltransferase
   (S)-methylmalonyl-CoA(5-) + Pyruvate <-> Oxaloacetate + Propanoyl-CoA  (cytosol)
   Genes: AHML_RS21725 or WP_016352301.1

11. Phosphate acetyltransferase, EC 2.3.1.8
   hydrogenphosphate + Propanoyl-CoA -> Coenzyme A + Propanoyl phosphate  (cytosol)
   Genes: WP_017410280.1 or AHML_RS04565

12. Propionate kinase, EC 2.7.2.1
   ADP + Propanoyl phosphate <-> ATP + Propionate  (cytosol)
   Genes: WP_011707328.1 or WP_011704831.1 or AHML_RS04570 or AHML_RS19015

13. Acetate Coenzyme A Ligase (ADP-Forming), EC 6.2.1.13
   ATP + Coenzyme A + Propionate -> ADP + hydrogenphosphate + Propanoyl-CoA  (cytosol)
   Genes: (WP_016351746.1 or AHML_RS17855) and unknown gene

14. 2-Oxobutanoate formate lyase, EC 2.3.1.54
   2-Oxobutanoate + Coenzyme A -> Formate + Propanoyl-CoA  (cytosol)
   Genes: AHML_RS16860 or AHML_RS15345 or AHML_RS10500 or AHML_RS07245

Genes: AHML_RS00775, WP_016348995.1, AHML_RS04785, WP_043119047.1, AHML_RS10260, AHML_RS03725, AHML_RS12020, AHML_RS17235, WP_016351746.1, AHML_RS17855, WP_011707428.1, WP_016352301.1, AHML_RS21725, WP_016350703.1, AHML_RS11620, AHML_RS11630, WP_016350705.1, AHML_RS11625, AHML_RS15145, AHML_RS20555, AHML_RS09005, AHML_RS10520, WP_016351142.1, AHML_RS14215, WP_016350519.1, AHML_RS16860, AHML_RS15345, AHML_RS10500, AHML_RS07245, WP_011707328.1, WP_011704831.1, AHML_RS04570, AHML_RS19015, WP_017410280.1, AHML_RS04565

Subsystem: Propanoate metabolism